One subsystem of HOT1A3_carveme_annotations_gapfill_model_SEED_model (wosnat/HOT1A3-model), a genome-scale metabolic model of an organism or community that the file does not name: 19 reactions and 24 genes.
The model file names no subsystems; reactions are grouped by the subsystem or pathway that their identifiers have in BiGG, VMH, KEGG or MetaCyc, so a group may be only a fragment of its pathway.

1. ATP:L-aspartate 4-phosphotransferase, EC 2.7.2.4
   ATP + L-Aspartate <-> ADP + 4-Phospho-L-aspartate  (cytosol_0)
   Genes: ACZ81_RS03465 or ACZ81_RS15065

2. L-Aspartate-4-semialdehyde:NADP+ oxidoreductase (phosphorylating), EC 1.2.1.11
   NADPH + H+ + 4-Phospho-L-aspartate -> NADP + Phosphate + L-Aspartate4-semialdehyde  (cytosol_0)
   Genes: ACZ81_RS12305 or ACZ81_RS06525

3. L-Homoserine:NADP+ oxidoreductase, EC 1.1.1.3
   NADP + L-Homoserine <-> NADPH + H+ + L-Aspartate4-semialdehyde  (cytosol_0)
   Genes: ACZ81_RS15065

4. D-Glycerate:NADP+ 2-oxidoreductase, EC 1.1.1.79, 1.1.1.81
   NADP + Glycerate <-> NADPH + H+ + Hydroxypyruvate  (cytosol_0)
   Genes: ACZ81_RS15450

5. D Glycerate NAD plus 2 oxidoreductase, EC 1.1.1.26, 1.1.1.29, 1.1.1.81
   NAD + Glycerate <-> NADH + H+ + Hydroxypyruvate  (cytosol_0)
   Genes: ACZ81_RS09935 or ACZ81_RS19665 or ACZ81_RS15450

6. ATP:L-homoserine O-phosphotransferase, EC 2.7.1.39
   ATP + L-Homoserine -> ADP + H+ + O-Phospho-L-homoserine  (cytosol_0)
   Genes: ACZ81_RS15060

7. O phospho L homoserine phosphate lyase adding waterL threonine forming, EC 4.2.3.1, 4.2.99.2
   H2O + O-Phospho-L-homoserine -> Phosphate + L-Threonine  (cytosol_0)
   Genes: ACZ81_RS15055

8. L threonine ammonia lyase 2 oxobutanoate forming, EC 4.3.1.19
   L-Threonine -> NH3 + 2-Oxobutyrate  (cytosol_0)
   Genes: ACZ81_RS16490 or ACZ81_RS10115 or ACZ81_RS19595

9. L-Threonine:NAD+ oxidoreductase, EC 1.1.1.103
   NAD + L-Threonine <-> NADH + H+ + L-2-Amino-acetoacetate  (cytosol_0)
   Genes: ACZ81_RS07000 or ACZ81_RS00315

10. L threonine acetaldehyde lyase glycine forming, EC 4.1.2.5
   L-Threonine <-> Glycine + Acetaldehyde  (cytosol_0)
   Genes: ACZ81_RS13050

11. 5,10-Methylenetetrahydrofolate:glycine hydroxymethyltransferase, EC 2.1.2.1
   H2O + Glycine + 5-10-Methylenetetrahydrofolate <-> L-Serine + Tetrahydrofolate  (cytosol_0)
   Genes: ACZ81_RS18105 or ACZ81_RS13050 or ACZ81_RS02475

12. L-serine ammonia-lyase, EC 4.2.1.13, 4.3.1.17, 4.3.1.19
   L-Serine -> NH3 + Pyruvate  (cytosol_0)
   Genes: ACZ81_RS10115 or ACZ81_RS16490

13. Acetyl CoA glycine C acetyltransferase, EC 2.3.1.29
   Acetyl-CoA + Glycine -> CoA + L-2-Amino-acetoacetate  (cytosol_0)
   Genes: ACZ81_RS00310

14. O phospho L serine phosphohydrolase, EC 3.1.3.3
   H2O + phosphoserine -> Phosphate + L-Serine  (cytosol_0)
   Genes: ACZ81_RS13080

15. 3-Phospho-D-glycerate:NAD+ 2-oxidoreductase, EC 1.1.1.95
   NAD + 3-Phosphoglycerate <-> NADH + H+ + 3-Phosphonooxypyruvate  (cytosol_0)
   Genes: ACZ81_RS14595 or ACZ81_RS15450

16. 3-Phosphoserine:2-oxoglutarate aminotransferase, EC 2.6.1.52
   2-Oxoglutarate + phosphoserine <-> L-Glutamate + 3-Phosphonooxypyruvate  (cytosol_0)
   Genes: ACZ81_RS10685

17. choline dehydrogenase, EC 1.1.1.1
   NAD + Choline <-> NADH + H+ + Betaine aldehyde  (cytosol_0)
   Genes: ACZ81_RS12500 or ACZ81_RS07000 or ACZ81_RS14060

18. p-cumic alcohol:NAD+ oxidoreductase, EC 1.2.1.8
   H2O + NAD + Betaine aldehyde -> NADH + 2 H+ + BET  (cytosol_0)
   Genes: ACZ81_RS14055

19. p-Cumic alcohol:NADP+ oxidoreductase, EC 1.2.1.8
   H2O + NADP + Betaine aldehyde -> NADPH + 2 H+ + BET  (cytosol_0)
   Genes: ACZ81_RS14055

Subsystem: Glycine, serine and threonine metabolism